Pathway: Inositol phosphate metabolism - Acidovorax carolinensis P4
KEGG pathway acip00562
Organism: Acidovorax carolinensis P4 (Prokaryotes > Bacteria > Betaproteobacteria > Acidovorax)
The steps and any description are KEGG's general ones. This genome's genes are matched to them by orthology.
Only part of this genome's gene assignments is listed here.
Class: Metabolism > Carbohydrate metabolism

Reactions
  1D-myo-Inositol 3-phosphate => myo-Inositol. 1D-myo-Inositol 3-phosphate + H2O <=> myo-Inositol + Orthophosphate (R01187, EC 3.1.3.25). Catalysed by myo-inositol-1(or 4)-monophosphatase: CBP36_06400.
  Inositol 1-phosphate => myo-Inositol. Inositol 1-phosphate + H2O <=> myo-Inositol + Orthophosphate (R01185, EC 3.1.3.25). Catalysed by myo-inositol-1(or 4)-monophosphatase: CBP36_06400.
  3-Oxopropanoate => Acetyl-CoA. 3-Oxopropanoate + CoA + NAD+ <=> Acetyl-CoA + CO2 + NADH + H+ (R00705, EC 1.2.1.18, 1.2.1.27). Catalysed by malonate-semialdehyde dehydrogenase (acetylating) / methylmalonate-semialdehyde dehydrogenase: CBP36_09180, CBP36_13035.
  3-Oxopropanoate => Acetyl-CoA. 3-Oxopropanoate + CoA + NADP+ <=> Acetyl-CoA + CO2 + NADPH + H+ (R00706, EC 1.2.1.18). Catalysed by malonate-semialdehyde dehydrogenase (acetylating) / methylmalonate-semialdehyde dehydrogenase: CBP36_09180, CBP36_13035.
  myo-Inositol 4-phosphate => myo-Inositol. myo-Inositol 4-phosphate + H2O <=> myo-Inositol + Orthophosphate (R01186, EC 3.1.3.25). Catalysed by myo-inositol-1(or 4)-monophosphatase: CBP36_06400.
